Path2Models BMID000000142223: Methane metabolism
Organism: Streptococcus thermophilus MN-ZLW-002
16 reactions and 18 genes.
The model assigns no subsystems; reactions are grouped by the KEGG pathway of their KEGG reaction, so a group may be only a fragment of its pathway. Arrows are two-way because the pipeline did not curate directions.

reaction | equation | compartment | EC | gene rule | PMID
D-fructose-1,6-bisphosphate D-glyceraldehyde-3-phosphate-lyase (glycerone-phosphate-forming) | D-fructofuranose 1,6-bisphosphate(4-) <-> D-glyceraldehyde 3-phosphate + glycerone phosphate | intracellular | 4.1.2.13 | Y1U_C1796 | -
ATP:D-fructose-6-phosphate 1-phosphotransferase | H(+) + D-fructofuranose 1,6-bisphosphate(4-) + ADP <-> ATP + beta-D-fructofuranose 6-phosphate(2-) | intracellular | 2.7.1.11 | Y1U_C1100 | -
D-Fructose-1,6-bisphosphate 1-phosphohydrolase | H2O + D-fructofuranose 1,6-bisphosphate(4-) <-> beta-D-fructofuranose 6-phosphate(2-) + phosphate | intracellular | 3.1.3.11 | Y1U_C1100 | -
3-Phosphoserine:2-oxoglutarate aminotransferase | 2-oxoglutarate + O-phospho-L-serine <-> 3-phospho-hydroxypyruvate + L-glutamate | intracellular | 2.6.1.52 | Y1U_C1424 | -
3-Phospho-D-glycerate:NAD+ 2-oxidoreductase | H(+) + NADH(2-) + 3-phospho-hydroxypyruvate <-> 3-phospho-D-glycerate + NAD(+) | intracellular | 1.1.1.95 | Y1U_C1422 | -
2-Phospho-D-glycerate 2,3-phosphomutase | 3-phospho-D-glycerate <-> 2-phospho-D-glycerate | intracellular | 5.4.2.1, 5.4.2.4 | Y1U_C0665 or Y1U_C1108 | -
2-phospho-D-glycerate hydro-lyase (phosphoenolpyruvate-forming) | H2O + phosphoenolpyruvate <-> 2-phospho-D-glycerate | intracellular | 4.2.1.11 | Y1U_C0609 | -
O-phospho-L-serine phosphohydrolase | H2O + O-phospho-L-serine <-> L-serine + phosphate | intracellular | 3.1.3.2, 3.1.3.26, 3.1.3.3, 3.1.3.8 | Y1U_C1413 | -
5,10-Methylenetetrahydrofolate:glycine hydroxymethyltransferase | (6R)-5,10-methylenetetrahydrofolate + H2O + glycine <-> L-serine + (6S)-5,6,7,8-tetrahydrofolate | intracellular | 2.1.2.1 | Y1U_C0721 | -
5,10-methylenetetrahydromethanopterin:glycine hydroxymethyltransferase | H2O + glycine + 5,10-methylenetetrahydromethanopterin(3-) <-> L-serine + 5,6,7,8-tetrahydromethanopterin(3-) | intracellular | 2.1.2.-, 2.1.2.1 | Y1U_C0721 | -
L-Serine:glyoxylate aminotransferase | L-serine + glyoxylate <-> glycine + 3-hydroxypyruvate | intracellular | 2.6.1.45 | Y1U_C0721 | -
acetyl-CoA:phosphate acetyltransferase | CoA + acetyl phosphate(2-) <-> acetyl-CoA(4-) + phosphate | intracellular | 2.3.1.8 | Y1U_C1355 | -
pyruvate:ferredoxin 2-oxidoreductase (CoA-acetylating) | H(+) + CO(2) + reduced ferredoxin + acetyl-CoA(4-) <-> CoA + oxidized ferredoxin + pyruvate | intracellular | 1.2.7.-, 1.2.7.1 | Y1U_C0871 or Y1U_C0872 or Y1U_C0873 or Y1U_C0874 or Y1U_C1552 | -
ATP:pyruvate,water phosphotransferase | H2O + pyruvate + ATP <-> 2 H(+) + AMP + phosphoenolpyruvate + phosphate | intracellular | 2.7.9.2 | Y1U_C1099 | -
phosphate:oxaloacetate carboxy-lyase (adding phosphate;phosphoenolpyruvate-forming) | H(+) + oxaloacetate + phosphate <-> CO(2) + H2O + phosphoenolpyruvate | intracellular | 4.1.1.31 | Y1U_C0687 | -
ATP:acetate phosphotransferase | acetyl phosphate(2-) + ADP <-> acetate + ATP | intracellular | 2.7.2.1, 2.7.2.15 | Y1U_C1742 | -

Genes: Y1U_C1796, Y1U_C0609, Y1U_C0665, Y1U_C1108, Y1U_C1100, Y1U_C1422, Y1U_C1424, Y1U_C1413, Y1U_C0721, Y1U_C1355, Y1U_C1742, Y1U_C0687, Y1U_C0871, Y1U_C0872, Y1U_C0873, Y1U_C0874, Y1U_C1552, Y1U_C1099